Pantothenate and CoA biosynthesis in an organism or community that the file does not name
Subsystem of SRR9221959.asm1 (Gibbons-Lab/2021_microbiome_course_data), a genome-scale metabolic model of an organism or community that the file does not name. It holds 3 reactions and 1 gene.
The model file names no subsystems; reactions are grouped by the subsystem or pathway that their identifiers have in BiGG, VMH, KEGG or MetaCyc, so a group may be only a fragment of its pathway.

1. 2-dehydropantoate formaldehyde-lyase (3-methyl-2-oxobutanoate-forming) (2DHPFALDL), EC 2.1.2.11, 4.1.2.12
   2-Dehydropantoate <=> 3-Methyl-2-oxobutanoate + Formaldehyde  (cytosol)

2. ACPPD
   H2O + Holo[acp] => Apo[acp] + 2 H+ + Pantetheine 4'-phosphate  (cytosol)
   Genes: k79_85_26

3. HACPS
   Apo[acp] + Coenzyme A => Holo[acp] + Adenosine 3',5'-bisphosphate  (cytosol)